KBase model GCF_000960975.1: Vitamin B6 metabolism
Organism: Martelella endophytica
13 reactions and 11 genes.
The model file names no subsystems; reactions are grouped by the subsystem or pathway that their identifiers have in BiGG, VMH, KEGG or MetaCyc, so a group may be only a fragment of its pathway.

- 1-deoxy-D-xylulose5-phosphate + 3-Amino-2-oxopropyl phosphate → 2 H2O + Phosphate + H+ + Pyridoxine phosphate in the cytosol. pyridoxine 5'-phosphate synthase (EC 2.6.99.2), encoded by TM49_RS15360.
- ATP + Pyridoxol ⇌ ADP + H+ + Pyridoxine phosphate in the cytosol. ATP:pyridoxine 5'-phosphotransferase (EC 2.7.1.-, 2.7.1.35), encoded by TM49_RS20980.
- O2 + Pyridoxine phosphate → Pyridoxal phosphate + H2O2 in the cytosol. Pyridoxine 5-phosphate:oxygen oxidoreductase (deaminating) (EC 1.4.3.5), encoded by TM49_RS10825.
- ATP + Pyridoxal ⇌ ADP + Pyridoxal phosphate + H+ in the cytosol. ATP:pyridoxal 5'-phosphotransferase (EC 2.7.1.35), encoded by TM49_RS20980.
- H2O + NAD + D-Erythrose4-phosphate → NADH + 2 H+ + 4-Phosphoerythronate in the cytosol. D-erythrose 4-phosphate:NAD+ oxidoreductase (EC 1.2.1.72), encoded by TM49_RS12850.
- NAD + 4-(Phosphonooxy)-threonine ⇌ NADH + H+ + 2-Amino-3-oxo-4-phosphonooxybutyrate in the cytosol. NAD-dependent threonine 4-phosphate dehydrogenase (EC 1.1.1.262), encoded by TM49_RS14665 and TM49_RS09580.
- 2 H2O + H+ + 2-(Acetamidomethylene)succinate → CO2 + NH3 + Acetate + 4-Oxobutanoate in the cytosol. 2-(Acetamidomethylene)succinate amidohydrolase (deaminating, decarboxylating) (EC 3.5.1.29), encoded by TM49_RS03745.
- H2O + 4-(Phosphonooxy)-threonine → Phosphate + 4-Hydroxy-L-threonine in the cytosol. O-Phospho-4-hydroxy-L-threonine phospho-lyase (adding water) (EC 4.2.3.1), encoded by TM49_RS12960.
- ATP + PM ⇌ ADP + H+ + Pyridoxamine phosphate in the cytosol. ATP:pyridoxal 5'-phosphotransferase (EC 2.7.1.35), encoded by TM49_RS20980.
- H2O + O2 + Pyridoxamine phosphate → NH3 + Pyridoxal phosphate + H2O2 in the cytosol. Pyridoxamine-5'-phosphate:oxygen oxidoreductase (deaminating) (EC 1.4.3.5), encoded by TM49_RS10825.
- O2 + Pyridoxol → H2O2 + Pyridoxal in the cytosol. Pyridoxine:oxygen oxidoreductase (deaminating) (EC 1.1.3.12, 1.4.3.5), encoded by TM49_RS03770 and TM49_RS03730.
- 2-Oxoglutarate + 4-(Phosphonooxy)-threonine ⇌ L-Glutamate + 2-Oxo-3-hydroxy-4-phosphobutanoate in the cytosol. O-Phospho-4-hydroxy-L-threonine:2-oxoglutarate aminotransferase (EC 2.6.1.52), encoded by TM49_RS18465.
- L-Glutamine + Glyceraldehyde3-phosphate + D-Ribulose5-phosphate → 3 H2O + Phosphate + Pyridoxal phosphate + L-Glutamate + H+ in the cytosol. Pyridoxal 5-phosphate synthase, no gene assigned.